# Homologous recombination - Acidovorax carolinensis P3
KEGG pathway acis03440
Organism: Acidovorax carolinensis P3 (Prokaryotes > Bacteria > Betaproteobacteria > Acidovorax)
Derived from the reference map by orthology, which does not show that the pathway is active here.
Class: Genetic Information Processing > Replication and repair

Homologous recombination (HR) is essential for the accurate repair of DNA double-strand breaks (DSBs), potentially lethal lesions. HR takes place in the late S-G2 phase of the cell cycle and involves the generation of a single-stranded region of DNA, followed by strand invasion, formation of a Holliday junction, DNA synthesis using the intact strand as a template, branch migration and resolution. It is investigated that RecA/Rad51 family proteins play a central role. The breast cancer susceptibility protein Brca2 and the RecQ helicase BLM (Bloom syndrome mutated) are tumor suppressors that maintain genome integrity, at least in part, through HR.

Genes
- CBP35_04070: single-stranded-DNA-specific exonuclease RecJ [K07462; EC 3.1.-.-]
- CBP35_19590: single-stranded-DNA-specific exonuclease RecJ [K07462; EC 3.1.-.-]
- CBP35_21325: single-stranded DNA-binding protein [K03111]
- CBP35_04615: DNA repair protein RecO [K03584]
- CBP35_06190: recombination protein RecR [K06187]
- CBP35_00700: recombinase RecA [K03553]
- CBP35_04360: DNA polymerase I [K02335; EC 2.7.7.7]
- CBP35_16250: Holliday junction branch migration protein RuvA [K03550]
- CBP35_16225: Holliday junction branch migration DNA helicase RuvB [K03551; EC 5.6.2.4]
- CBP35_15100: crossover junction endodeoxyribonuclease RuvC [K01159; EC 3.1.21.10]
- CBP35_18995: MloB [K03655; EC 5.6.2.4]
- CBP35_19550: hypothetical protein [K03655; EC 5.6.2.4]
- CBP35_18940: DNA polymerase III subunit beta [K02338; EC 2.7.7.7]
- CBP35_01070: DNA polymerase III subunit delta [K02340; EC 2.7.7.7]
- CBP35_08005: DNA polymerase III subunit delta' [K02341; EC 2.7.7.7]
- CBP35_02750: DNA polymerase III subunit epsilon [K02342; EC 2.7.7.7]
- CBP35_18860: DNA polymerase III subunit epsilon [K02342; EC 2.7.7.7]
- CBP35_19680: hypothetical protein [K02342; EC 2.7.7.7]
- CBP35_09885: DNA polymerase III subunit chi [K02339; EC 2.7.7.7]
- CBP35_02040: primosomal protein N' [K04066; EC 5.6.2.4]
- CBP35_04750: primosomal replication protein N [K02686]
